One subsystem of 2702.157 (emmamglass/Gardnerella_Pangenome), a genome-scale metabolic model of Gardnerella vaginalis: 6 reactions and 15 genes.
The model file names no subsystems; reactions are grouped by the subsystem or pathway that their identifiers have in BiGG, VMH, KEGG or MetaCyc, so a group may be only a fragment of its pathway.
The model names genes by KEGG entries, such as sfu:Sfum_3874. These are probably homologs, not this organism's own genes.

1. Hydrogen selenide:NADP+ oxidoreductase, EC 1.8.1.-, 1.8.1.9
   3 NADPH + 4 H+ + Selenite <-> 3 H2O + 3 NADP + Selenide  (cytosol)
   Genes: sfu:Sfum_3874 or gva:HMPREF0424_0054 or myv:G155_14230 or ffa:FFWV33_10370

2. CHLREDRAFT_179884 aminotransferase-like protein [SP:A8JGE3_CHLRE], EC 4.4.1.16
   Selenocysteine + AH2 <-> A + L-Alanine + Selenide  (cytosol)
   Genes: cuj:CUL131002_1183c or gva:HMPREF0424_0386 or rvi:RVIR1_05940

3. methaneselenol:NADP+ oxidoreductase, EC 1.8.1.9
   Methylselenic acid + 2 NADPH + 3 H+ <-> Methaneselenol + 2 H2O + 2 NADP  (cytosol)
   Genes: sfu:Sfum_3874 or gva:HMPREF0424_0054 or myv:G155_14230 or ffa:FFWV33_10370

4. ATP:selenate adenylyltransferase, EC 2.7.7.4
   Selenate + ATP <-> PPi + Adenylylselenate  (cytosol)
   Genes: abq:ABAZ39_06030 or rpe:RPE_1761 or gak:X907_0578 or pmob:HG718_01310 or azt:TSH58p_03810

5. 5-methyltetrahydropteroyltri-L-glutamate:L-selenohomocysteine Se-methyltransferase, EC 2.1.1.13, 2.1.1.14
   5-Methyltetrahydropteroyltri-L-glutamate + Selenohomocysteine <-> Tetrahydropteroyltri-L-glutamate + Selenomethionine  (cytosol)
   Genes: daa:AKL17_2636 or gva:HMPREF0424_0934

6. Selenomethionine:tRNAMet ligase (AMP-forming), EC 6.1.1.10
   ATP + 2 H+ + Selenomethionine + tRNA(Met) <-> Selenomethionyl-tRNA(Met) + PPi + AMP  (cytosol)
   Genes: gva:HMPREF0424_1256

Genes: sfu:Sfum_3874, gva:HMPREF0424_0054, myv:G155_14230, ffa:FFWV33_10370, cuj:CUL131002_1183c, gva:HMPREF0424_0386, rvi:RVIR1_05940, abq:ABAZ39_06030, rpe:RPE_1761, gak:X907_0578, pmob:HG718_01310, azt:TSH58p_03810, daa:AKL17_2636, gva:HMPREF0424_0934, gva:HMPREF0424_1256

Subsystem: Selenocompound metabolism